Pathway: Biosynthesis of cofactors - Escherichia coli W (part 1 of 2)
KEGG pathway ell01240
Organism: Escherichia coli W (Prokaryotes > Bacteria > Enterobacteria > Escherichia)
Genes are placed on KEGG's reference pathway by orthology. The organism may not use every step.
Class: Pathway map

[Heme biosynthesis, plants and bacteria, glutamate => heme (module M00121, complete in this genome)]
(1) L-Glutamate => L-Glutamyl-tRNA(Glu). tRNA(Glu) + L-Glutamate + ATP <=> L-Glutamyl-tRNA(Glu) + Diphosphate + AMP (R05578, EC 6.1.1.17). Catalysed by glutamyl-tRNA synthetase: gltX (WFL_12900).
(2) L-Glutamyl-tRNA(Glu) => (S)-4-Amino-5-oxopentanoate. L-Glutamyl-tRNA(Glu) + NADPH + H+ <=> (S)-4-Amino-5-oxopentanoate + tRNA(Glu) + NADP+ (R04109, EC 1.2.1.70). Catalysed by glutamyl-tRNA reductase: hemA (WFL_06350).
(3) (S)-4-Amino-5-oxopentanoate => 5-Aminolevulinate. 5-Aminolevulinate <=> (S)-4-Amino-5-oxopentanoate (R02272, EC 5.4.3.8). Catalysed by glutamate-1-semialdehyde 2,1-aminomutase: hemL (WFL_00750).
(4) 5-Aminolevulinate => Porphobilinogen. 2 5-Aminolevulinate <=> Porphobilinogen + 2 H2O (R00036, EC 4.2.1.24). Catalysed by porphobilinogen synthase: hemB (WFL_02185).
(5) Porphobilinogen => Hydroxymethylbilane. 4 Porphobilinogen + H2O <=> Hydroxymethylbilane + 4 Ammonia (R00084, EC 2.5.1.61). Catalysed by hydroxymethylbilane synthase: hemC (WFL_20020).
(6) Hydroxymethylbilane => Uroporphyrinogen III. Hydroxymethylbilane <=> Uroporphyrinogen III + H2O (R03165, EC 4.2.1.75). Catalysed by uroporphyrinogen-III synthase: hemD (WFL_20015).
(7) Uroporphyrinogen III => Coproporphyrinogen III. Uroporphyrinogen III <=> Coproporphyrinogen III + 4 CO2 (R03197, EC 4.1.1.37). Catalysed by uroporphyrinogen decarboxylase: hemE (WFL_21200).
(8) Coproporphyrinogen III => Protoporphyrinogen IX. Coproporphyrinogen III + Oxygen <=> Protoporphyrinogen IX + 2 CO2 + 2 H2O (R03220, EC 1.3.3.3). Catalysed by coproporphyrinogen III oxidase: hemF (WFL_13045). Alternatively: Coproporphyrinogen III + 2 S-Adenosyl-L-methionine <=> Protoporphyrinogen IX + 2 CO2 + 2 L-Methionine + 2 5'-Deoxyadenosine (R06895, EC 1.3.98.3). Catalysed by oxygen-independent coproporphyrinogen III oxidase: hemN (WFL_20310).
(9) Protoporphyrinogen IX => Protoporphyrin. Protoporphyrinogen IX + 3 Quinone <=> Protoporphyrin + 3 Hydroquinone (R09489, EC 1.3.5.3). Catalysed by menaquinone-dependent protoporphyrinogen oxidase: hemG (WFL_20250).
(10) Protoporphyrin => Heme. Protoporphyrin + Fe2+ <=> Heme + 2 H+ (R00310, EC 4.98.1.1). Catalysed by protoporphyrin/coproporphyrin ferrochelatase: hemH (WFL_02715).

[Pimeloyl-ACP biosynthesis, BioC-BioH pathway, malonyl-ACP => pimeloyl-ACP (module M00572, complete in this genome)]
(1) Malonyl-[acyl-carrier protein] => Malonyl-[acp] methyl ester. S-Adenosyl-L-methionine + Malonyl-[acyl-carrier protein] <=> S-Adenosyl-L-homocysteine + Malonyl-[acp] methyl ester (R09543, EC 2.1.1.197). Catalysed by malonyl-CoA O-methyltransferase: bioC (WFL_04035).
(2) Malonyl-[acp] methyl ester => 3-Ketoglutaryl-[acp] methyl ester. Malonyl-[acp] methyl ester + Malonyl-[acyl-carrier protein] <=> 3-Ketoglutaryl-[acp] methyl ester + CO2 + Acyl-carrier protein (R10115, EC 2.3.1.179, 2.3.1.41). Catalysed by 3-oxoacyl-[acyl-carrier-protein] synthase I: fabB (WFL_12305); 3-oxoacyl-[acyl-carrier-protein] synthase II: fabF (WFL_05875).
(3) 3-Ketoglutaryl-[acp] methyl ester => 3-Hydroxyglutaryl-[acp] methyl ester. 3-Ketoglutaryl-[acp] methyl ester + NADPH + H+ <=> 3-Hydroxyglutaryl-[acp] methyl ester + NADP+ (R10116, EC 1.1.1.100). Catalysed by 3-oxoacyl-[acyl-carrier protein] reductase: fabG (WFL_05865).
(4) 3-Hydroxyglutaryl-[acp] methyl ester => Enoylglutaryl-[acp] methyl ester. 3-Hydroxyglutaryl-[acp] methyl ester <=> Enoylglutaryl-[acp] methyl ester + H2O (R10117, EC 4.2.1.59). Catalysed by 3-hydroxyacyl-[acyl-carrier-protein] dehydratase: fabZ (WFL_00870).
(5) Enoylglutaryl-[acp] methyl ester => Glutaryl-[acp] methyl ester. Enoylglutaryl-[acp] methyl ester + NADPH + H+ <=> Glutaryl-[acp] methyl ester + NADP+ (R10118, EC 1.3.1.10). Catalysed by enoyl-[acyl-carrier protein] reductase I: fabI (WFL_06745).
(6) Glutaryl-[acp] methyl ester => 3-Ketopimeloyl-[acp] methyl ester. Glutaryl-[acp] methyl ester + Malonyl-[acyl-carrier protein] <=> 3-Ketopimeloyl-[acp] methyl ester + CO2 + Acyl-carrier protein (R10119, EC 2.3.1.179, 2.3.1.41). Catalysed by 3-oxoacyl-[acyl-carrier-protein] synthase I: fabB; 3-oxoacyl-[acyl-carrier-protein] synthase II: fabF.
(7) 3-Ketopimeloyl-[acp] methyl ester => 3-Hydroxypimeloyl-[acp] methyl ester. 3-Ketopimeloyl-[acp] methyl ester + NADPH + H+ <=> 3-Hydroxypimeloyl-[acp] methyl ester + NADP+ (R10120, EC 1.1.1.100). Catalysed by 3-oxoacyl-[acyl-carrier protein] reductase: fabG.
(8) 3-Hydroxypimeloyl-[acp] methyl ester => Enoylpimeloyl-[acp] methyl ester. 3-Hydroxypimeloyl-[acp] methyl ester <=> Enoylpimeloyl-[acp] methyl ester + H2O (R10121, EC 4.2.1.59). Catalysed by 3-hydroxyacyl-[acyl-carrier-protein] dehydratase: fabZ.
(9) Enoylpimeloyl-[acp] methyl ester => Pimeloyl-[acyl-carrier protein] methyl ester. Enoylpimeloyl-[acp] methyl ester + NADPH + H+ <=> Pimeloyl-[acyl-carrier protein] methyl ester + NADP+ (R10122, EC 1.3.1.10). Catalysed by enoyl-[acyl-carrier protein] reductase I: fabI.
(10) Pimeloyl-[acyl-carrier protein] methyl ester => Pimeloyl-[acyl-carrier protein]. Pimeloyl-[acyl-carrier protein] methyl ester + H2O <=> Pimeloyl-[acyl-carrier protein] + Methanol (R09725, EC 3.1.1.85). Catalysed by pimeloyl-[acyl-carrier protein] methyl ester esterase: bioH (WFL_17930).

[Riboflavin biosynthesis, plants and bacteria, GTP => riboflavin/FMN/FAD (module M00125, complete in this genome)]
(1) GTP => 2,5-Diamino-6-(5-phospho-D-ribosylamino)pyrimidin-4(3H)-one. GTP + 4 H2O <=> Formate + 2,5-Diamino-6-(5-phospho-D-ribosylamino)pyrimidin-4(3H)-one + 2 Orthophosphate (R00425, EC 3.5.4.25). Catalysed by GTP cyclohydrolase II: ribA (WFL_06680).
(2) 2,5-Diamino-6-(5-phospho-D-ribosylamino)pyrimidin-4(3H)-one => 5-Amino-6-(5'-phosphoribosylamino)uracil. 2,5-Diamino-6-(5-phospho-D-ribosylamino)pyrimidin-4(3H)-one + H2O <=> 5-Amino-6-(5'-phosphoribosylamino)uracil + Ammonia (R03459, EC 3.5.4.26). Catalysed by diaminohydroxyphosphoribosylaminopyrimidine deaminase / 5-amino-6-(5-phosphoribosylamino)uracil reductase: ribD (WFL_02390).
(3) 5-Amino-6-(5'-phosphoribosylamino)uracil => 5-Amino-6-(5'-phospho-D-ribitylamino)uracil. 5-Amino-6-(5'-phospho-D-ribitylamino)uracil + NADP+ <=> 5-Amino-6-(5'-phosphoribosylamino)uracil + NADPH + H+ (R03458, EC 1.1.1.193). Catalysed by diaminohydroxyphosphoribosylaminopyrimidine deaminase / 5-amino-6-(5-phosphoribosylamino)uracil reductase: ribD.
(4) 5-Amino-6-(5'-phospho-D-ribitylamino)uracil => 5-Amino-6-(1-D-ribitylamino)uracil. 5-Amino-6-(5'-phospho-D-ribitylamino)uracil + H2O <=> 5-Amino-6-(1-D-ribitylamino)uracil + Orthophosphate (R07280, EC 3.1.3.104). Catalysed by FMN hydrolase / 5-amino-6-(5-phospho-D-ribitylamino)uracil phosphatase: WFL_04390; FMN hydrolase / 5-amino-6-(5-phospho-D-ribitylamino)uracil phosphatase: yigB (WFL_20060).
(5) New starting compound: D-Ribulose 5-phosphate => L-3,4-Dihydroxybutan-2-one 4-phosphate. D-Ribulose 5-phosphate <=> L-3,4-Dihydroxybutan-2-one 4-phosphate + Formate (R07281, EC 4.1.99.12). Catalysed by 3,4-dihydroxy 2-butanone 4-phosphate synthase: ribB (WFL_16170).
(6) 5-Amino-6-(1-D-ribitylamino)uracil + L-3,4-Dihydroxybutan-2-one 4-phosphate => 6,7-Dimethyl-8-(D-ribityl)lumazine. 5-Amino-6-(1-D-ribitylamino)uracil + L-3,4-Dihydroxybutan-2-one 4-phosphate <=> 6,7-Dimethyl-8-(D-ribityl)lumazine + 2 H2O + Orthophosphate (R04457, EC 2.5.1.78). Catalysed by 6,7-dimethyl-8-ribityllumazine synthase: ribE (WFL_02395).
(7) 6,7-Dimethyl-8-(D-ribityl)lumazine => Riboflavin. 2 6,7-Dimethyl-8-(D-ribityl)lumazine <=> Riboflavin + 5-Amino-6-(1-D-ribitylamino)uracil (R00066, EC 2.5.1.9). Catalysed by riboflavin synthase: ribC (WFL_08970).
(8) Riboflavin => FMN. ATP + Riboflavin <=> ADP + FMN (R00549, EC 2.7.1.26). Catalysed by riboflavin kinase / FMN adenylyltransferase: ribF (WFL_00125).
(9) FMN => FAD. ATP + FMN <=> Diphosphate + FAD (R00161, EC 2.7.7.2). Catalysed by riboflavin kinase / FMN adenylyltransferase: ribF.

[Menaquinone biosynthesis, chorismate (+ polyprenyl-PP) => menaquinol (module M00116, complete in this genome)]
(1) Chorismate <=> Isochorismate (R01717, EC 5.4.4.2). Catalysed by menaquinone-specific isochorismate synthase: menF (WFL_12025).
(2) Isochorismate => 2-Succinyl-5-enolpyruvyl-6-hydroxy-3-cyclohexene-1-carboxylate. Isochorismate + 2-Oxoglutarate <=> 2-Succinyl-5-enolpyruvyl-6-hydroxy-3-cyclohexene-1-carboxylate + CO2 (R08165, EC 2.2.1.9). Catalysed by 2-succinyl-5-enolpyruvyl-6-hydroxy-3-cyclohexene-1-carboxylate synthase: menD (WFL_12020).
(3) 2-Succinyl-5-enolpyruvyl-6-hydroxy-3-cyclohexene-1-carboxylate => (1R,6R)-6-Hydroxy-2-succinylcyclohexa-2,4-diene-1-carboxylate. 2-Succinyl-5-enolpyruvyl-6-hydroxy-3-cyclohexene-1-carboxylate <=> (1R,6R)-6-Hydroxy-2-succinylcyclohexa-2,4-diene-1-carboxylate + Pyruvate (R08166, EC 4.2.99.20). Catalysed by 2-succinyl-6-hydroxy-2,4-cyclohexadiene-1-carboxylate synthase: yfbB (WFL_12015).
(4) (1R,6R)-6-Hydroxy-2-succinylcyclohexa-2,4-diene-1-carboxylate => 2-Succinylbenzoate. 2-Succinylbenzoate + H2O <=> (1R,6R)-6-Hydroxy-2-succinylcyclohexa-2,4-diene-1-carboxylate (R04031, EC 4.2.1.113). Catalysed by o-succinylbenzoate synthase: menC (WFL_12005).
(5) 2-Succinylbenzoate => 2-Succinylbenzoyl-CoA. ATP + 2-Succinylbenzoate + CoA <=> AMP + Diphosphate + 2-Succinylbenzoyl-CoA (R04030, EC 6.2.1.26). Catalysed by o-succinylbenzoate---CoA ligase: menE (WFL_12000).
(6) 2-Succinylbenzoyl-CoA => 1,4-Dihydroxy-2-naphthoyl-CoA. 2-Succinylbenzoyl-CoA <=> 1,4-Dihydroxy-2-naphthoyl-CoA + H2O (R07263, EC 4.1.3.36). Catalysed by naphthoate synthase: menB (WFL_12010).
(7) 1,4-Dihydroxy-2-naphthoyl-CoA => 1,4-Dihydroxy-2-naphthoate. 1,4-Dihydroxy-2-naphthoyl-CoA + H2O <=> 1,4-Dihydroxy-2-naphthoate + CoA (R07262, EC 3.1.2.28). Catalysed by 1,4-dihydroxy-2-naphthoyl-CoA hydrolase: ydiI (WFL_09080).
(8) 1,4-Dihydroxy-2-naphthoate + all-trans-Polyprenyl diphosphate => Demethylmenaquinol. all-trans-Polyprenyl diphosphate + 1,4-Dihydroxy-2-naphthoate <=> Demethylmenaquinol + Diphosphate + CO2 (R10757, EC 2.5.1.74). Catalysed by 1,4-dihydroxy-2-naphthoate polyprenyltransferase: menA (WFL_20880).
(9) Demethylmenaquinol => Menaquinol. Demethylmenaquinol + S-Adenosyl-L-methionine <=> Menaquinol + S-Adenosyl-L-homocysteine (R09736, EC 2.1.1.163). Catalysed by demethylmenaquinone methyltransferase / 2-methoxy-6-polyprenyl-1,4-benzoquinol methylase: ubiE (WFL_20170).

[Ubiquinone biosynthesis, prokaryotes, chorismate (+ polyprenyl-PP) => ubiquinol (module M00117, complete in this genome)]
(1) Chorismate <=> 4-Hydroxybenzoate. 4-Hydroxybenzoate + Pyruvate <=> Chorismate (R01302, EC 4.1.3.40). Catalysed by chorismate lyase: ubiC (WFL_21420).
(2) 4-Hydroxybenzoate + all-trans-Polyprenyl diphosphate => 4-Hydroxy-3-polyprenylbenzoate. all-trans-Polyprenyl diphosphate + 4-Hydroxybenzoate <=> 4-Hydroxy-3-polyprenylbenzoate + Diphosphate (R05000, EC 2.5.1.39). Catalysed by 4-hydroxybenzoate polyprenyltransferase: ubiA (WFL_21425).
(3) 4-Hydroxy-3-polyprenylbenzoate => 2-Polyprenylphenol. 2-Polyprenylphenol + CO2 <=> 4-Hydroxy-3-polyprenylbenzoate (R04985, EC 4.1.1.98). Catalysed by 4-hydroxy-3-polyprenylbenzoate decarboxylase: ubiD (WFL_20215); flavin prenyltransferase: ubiX (WFL_12240), WFL_14380.
(4) 2-Polyprenylphenol => 2-Polyprenyl-6-hydroxyphenol. 2-Polyprenylphenol + NADPH + H+ + Oxygen <=> 2-Polyprenyl-6-hydroxyphenol + NADP+ + H2O (R08768, EC 1.14.13.240). Catalysed by 2-polyprenylphenol 6-hydroxylase: visC (WFL_15435).
(5) 2-Polyprenyl-6-hydroxyphenol => 2-Polyprenyl-6-methoxyphenol. 2-Polyprenyl-6-hydroxyphenol + S-Adenosyl-L-methionine <=> 2-Polyprenyl-6-methoxyphenol + S-Adenosyl-L-homocysteine (R08769, EC 2.1.1.222). Catalysed by 2-polyprenyl-6-hydroxyphenyl methylase / 3-demethylubiquinone-9 3-methyltransferase: ubiG (WFL_11875).
(6) 2-Polyprenyl-6-methoxyphenol => 2-Methoxy-6-all-trans-polyprenyl-1,4-benzoquinol. 2-Polyprenyl-6-methoxyphenol + Oxygen <=> 2-Methoxy-6-all-trans-polyprenyl-1,4-benzoquinol + H2O (R12658, EC 1.14.13.-). Catalysed by 2-octaprenyl-6-methoxyphenol hydroxylase: ubiH (WFL_15440).
(7) 2-Methoxy-6-all-trans-polyprenyl-1,4-benzoquinol => 5-Methoxy-2-methyl-3-(all-trans-polyprenyl)benzene-1,4-diol. S-Adenosyl-L-methionine + 2-Methoxy-6-all-trans-polyprenyl-1,4-benzoquinol <=> S-Adenosyl-L-homocysteine + 5-Methoxy-2-methyl-3-(all-trans-polyprenyl)benzene-1,4-diol (R09737, EC 2.1.1.201). Catalysed by demethylmenaquinone methyltransferase / 2-methoxy-6-polyprenyl-1,4-benzoquinol methylase: ubiE.
(8) 5-Methoxy-2-methyl-3-(all-trans-polyprenyl)benzene-1,4-diol => 3-Demethylubiquinol. 5-Methoxy-2-methyl-3-(all-trans-polyprenyl)benzene-1,4-diol + Reduced acceptor + Oxygen <=> 3-Demethylubiquinol + Acceptor + H2O (R12067, EC 1.14.99.60). Catalysed by 3-demethoxyubiquinol 3-hydroxylase: ubiF (WFL_03565).
(9) 3-Demethylubiquinol => Ubiquinol. S-Adenosyl-L-methionine + 3-Demethylubiquinol <=> S-Adenosyl-L-homocysteine + Ubiquinol (R12657, EC 2.1.1.64). Catalysed by 2-polyprenyl-6-hydroxyphenyl methylase / 3-demethylubiquinone-9 3-methyltransferase: ubiG.

[Tetrahydrofolate biosynthesis, GTP => THF (module M00126, complete in this genome)]
(1) GTP => Formamidopyrimidine nucleoside triphosphate. GTP + H2O <=> Formamidopyrimidine nucleoside triphosphate (R00428, EC 3.5.4.16). Catalysed by GTP cyclohydrolase IA: folE (WFL_11515).
(2) Formamidopyrimidine nucleoside triphosphate => 2,5-Diaminopyrimidine nucleoside triphosphate. Formamidopyrimidine nucleoside triphosphate + H2O <=> 2,5-Diaminopyrimidine nucleoside triphosphate + Formate (R05046, EC 3.5.4.16). Catalysed by GTP cyclohydrolase IA: folE.
(3) 2,5-Diaminopyrimidine nucleoside triphosphate <=> 2,5-Diamino-6-(5'-triphosphoryl-3',4'-trihydroxy-2'-oxopentyl)-amino-4-oxopyrimidine (R05048, EC 3.5.4.16). Catalysed by GTP cyclohydrolase IA: folE.
(4) 2,5-Diamino-6-(5'-triphosphoryl-3',4'-trihydroxy-2'-oxopentyl)-amino-4-oxopyrimidine => 7,8-Dihydroneopterin 3'-triphosphate. 7,8-Dihydroneopterin 3'-triphosphate + H2O <=> 2,5-Diamino-6-(5'-triphosphoryl-3',4'-trihydroxy-2'-oxopentyl)-amino-4-oxopyrimidine (R04639, EC 3.5.4.16). Catalysed by GTP cyclohydrolase IA: folE.
(5) 7,8-Dihydroneopterin 3'-triphosphate => Dihydroneopterin phosphate. 7,8-Dihydroneopterin 3'-triphosphate + H2O <=> Dihydroneopterin phosphate + Diphosphate (R04638, EC 3.6.1.67). Catalysed by dihydroneopterin triphosphate diphosphatase: nudB (WFL_10015).
(6) Dihydroneopterin phosphate => 7,8-Dihydroneopterin. Reaction R04621. No gene is listed for this step.
  Alternative to steps 5-6: 7,8-Dihydroneopterin 3'-triphosphate => 7,8-Dihydroneopterin. 7,8-Dihydroneopterin 3'-triphosphate + 3 H2O <=> 7,8-Dihydroneopterin + 3 Orthophosphate (R04620, EC 3.1.3.1). Catalysed by alkaline phosphatase: phoA (WFL_02235).
(7) 7,8-Dihydroneopterin => 6-(Hydroxymethyl)-7,8-dihydropterin. 7,8-Dihydroneopterin <=> Glycolaldehyde + 6-(Hydroxymethyl)-7,8-dihydropterin (R03504, EC 4.1.2.25). Catalysed by 7,8-dihydroneopterin aldolase/epimerase/oxygenase: folB (WFL_16245).
(8) 6-(Hydroxymethyl)-7,8-dihydropterin => 6-Hydroxymethyl-7,8-dihydropterin diphosphate. ATP + 6-(Hydroxymethyl)-7,8-dihydropterin <=> AMP + 6-Hydroxymethyl-7,8-dihydropterin diphosphate (R03503, EC 2.7.6.3). Catalysed by 2-amino-4-hydroxy-6-hydroxymethyldihydropteridine diphosphokinase: folK (WFL_00685).
(9) From the product of step 7: 6-(Hydroxymethyl)-7,8-dihydropterin => Dihydropteroate. 6-(Hydroxymethyl)-7,8-dihydropterin + 4-Aminobenzoate <=> Dihydropteroate + H2O (R03066, EC 2.5.1.15). Catalysed by dihydropteroate synthase: folP (WFL_16870).
(10) From the product of step 8: 6-Hydroxymethyl-7,8-dihydropterin diphosphate => Dihydropteroate. 6-Hydroxymethyl-7,8-dihydropterin diphosphate + 4-Aminobenzoate <=> Diphosphate + Dihydropteroate (R03067, EC 2.5.1.15). Catalysed by dihydropteroate synthase: folP.
(11) Dihydropteroate => Dihydrofolate. ATP + Dihydropteroate + L-Glutamate <=> ADP + Orthophosphate + Dihydrofolate (R02237, EC 6.3.2.12, 6.3.2.17). Catalysed by dihydrofolate synthase / folylpolyglutamate synthase: folC (WFL_12260).
(12) Dihydrofolate <=> Tetrahydrofolate. Tetrahydrofolate + NAD+ <=> Dihydrofolate + NADH + H+ (R00936, EC 1.5.1.3). Catalysed by dihydrofolate reductase: folA (WFL_00240). Alternatively: Tetrahydrofolate + NADP+ <=> Dihydrofolate + NADPH + H+ (R00939, EC 1.5.1.3). Catalysed by dihydrofolate reductase: folA.

[Thiamine biosynthesis, prokaryotes, AIR (+ DXP/tyrosine) => TMP/TPP (module M00127, complete in this genome)]
(1) Sulfur-carrier protein => Adenylyl-[sulfur-carrier protein]. Sulfur-carrier protein + ATP <=> Adenylyl-[sulfur-carrier protein] + Diphosphate (R07459, EC 2.7.7.73). Catalysed by sulfur carrier protein ThiS adenylyltransferase: thiF (WFL_21175).
(2) Adenylyl-[sulfur-carrier protein] => Thiocarboxy-[sulfur-carrier protein]. [Enzyme]-S-sulfanylcysteine + Adenylyl-[sulfur-carrier protein] + Reduced acceptor <=> AMP + Thiocarboxy-[sulfur-carrier protein] + [Enzyme]-cysteine + Acceptor (R07461, EC 2.8.1.4). Catalysed by tRNA uracil 4-sulfurtransferase: thiI (WFL_02435).
(3) New starting compound: L-Tyrosine => Iminoglycine. L-Tyrosine + S-Adenosyl-L-methionine + Reduced acceptor <=> Iminoglycine + 4-Cresol + 5'-Deoxyadenosine + L-Methionine + Acceptor (R10246, EC 4.1.99.19). Catalysed by 2-iminoacetate synthase: thiH (WFL_21160).
(4) 1-Deoxy-D-xylulose 5-phosphate + Iminoglycine + Thiocarboxy-[sulfur-carrier protein] => 2-[(2R,5Z)-2-Carboxy-4-methylthiazol-5(2H)-ylidene]ethyl phosphate. 1-Deoxy-D-xylulose 5-phosphate + Iminoglycine + Thiocarboxy-[sulfur-carrier protein] <=> 2-[(2R,5Z)-2-Carboxy-4-methylthiazol-5(2H)-ylidene]ethyl phosphate + Sulfur-carrier protein + 2 H2O (R10247, EC 2.8.1.10). Catalysed by thiazole synthase: thiG (WFL_21165).
(5) 2-[(2R,5Z)-2-Carboxy-4-methylthiazol-5(2H)-ylidene]ethyl phosphate => 2-(2-Carboxy-4-methylthiazol-5-yl)ethyl phosphate. Reaction R09977. No gene is listed for this step.
(6) New starting compound: Aminoimidazole ribotide => 4-Amino-2-methyl-5-(phosphooxymethyl)pyrimidine. Aminoimidazole ribotide + S-Adenosyl-L-methionine <=> 4-Amino-2-methyl-5-(phosphooxymethyl)pyrimidine + 5'-Deoxyadenosine + L-Methionine + Formate + CO (R03472, EC 4.1.99.17). Catalysed by phosphomethylpyrimidine synthase: thiC (WFL_21185).
(7) 4-Amino-2-methyl-5-(phosphooxymethyl)pyrimidine => 4-Amino-5-hydroxymethyl-2-methylpyrimidine diphosphate. ATP + 4-Amino-2-methyl-5-(phosphooxymethyl)pyrimidine <=> ADP + 4-Amino-5-hydroxymethyl-2-methylpyrimidine diphosphate (R04509, EC 2.7.4.7). Catalysed by hydroxymethylpyrimidine/phosphomethylpyrimidine kinase: thiD (WFL_11275).
(8) 4-Amino-5-hydroxymethyl-2-methylpyrimidine diphosphate + 2-(2-Carboxy-4-methylthiazol-5-yl)ethyl phosphate => Thiamin monophosphate. 4-Amino-5-hydroxymethyl-2-methylpyrimidine diphosphate + 2-(2-Carboxy-4-methylthiazol-5-yl)ethyl phosphate <=> Thiamin monophosphate + Diphosphate + CO2 (R10712, EC 2.5.1.3). Catalysed by thiamine-phosphate pyrophosphorylase: thiE (WFL_21180).
(9) Thiamin monophosphate => Thiamin diphosphate. ATP + Thiamin monophosphate <=> ADP + Thiamin diphosphate (R00617, EC 2.7.4.16). Catalysed by thiamine-monophosphate kinase: thiL (WFL_02405).

[Siroheme biosynthesis, glutamyl-tRNA => siroheme (module M00846, complete in this genome)]
(1) L-Glutamyl-tRNA(Glu) => (S)-4-Amino-5-oxopentanoate. Reaction R04109 (hemA), as in step 2 of module M00121.
(2) (S)-4-Amino-5-oxopentanoate => 5-Aminolevulinate. Reaction R02272 (hemL), as in step 3 of module M00121.
(3) 5-Aminolevulinate => Porphobilinogen. Reaction R00036 (hemB), as in step 4 of module M00121.
(4) Porphobilinogen => Hydroxymethylbilane. Reaction R00084 (hemC), as in step 5 of module M00121.
(5) Hydroxymethylbilane => Uroporphyrinogen III. Reaction R03165 (hemD), as in step 6 of module M00121.
(6) Uroporphyrinogen III => Precorrin 2. 2 S-Adenosyl-L-methionine + Uroporphyrinogen III <=> 2 S-Adenosyl-L-homocysteine + Precorrin 2 (R03194, EC 2.1.1.107). Catalysed by uroporphyrin-III C-methyltransferase / precorrin-2 dehydrogenase / sirohydrochlorin ferrochelatase: cysG (WFL_17700); uroporphyrin-III C-methyltransferase: hemX (WFL_20010).
(7) Precorrin 2 => Sirohydrochlorin. Precorrin 2 + NAD+ <=> Sirohydrochlorin + NADH + H+ (R03947, EC 1.3.1.76). Catalysed by uroporphyrin-III C-methyltransferase / precorrin-2 dehydrogenase / sirohydrochlorin ferrochelatase: cysG.
(8) Sirohydrochlorin => Siroheme. Siroheme + 2 H+ <=> Fe2+ + Sirohydrochlorin (R02864, EC 4.99.1.4). Catalysed by uroporphyrin-III C-methyltransferase / precorrin-2 dehydrogenase / sirohydrochlorin ferrochelatase: cysG.

[Ubiquinone biosynthesis, O2-independent, prokaryotes, chorismate (+ polyprenyl-PP) => ubiquinol (module M00989, complete in this genome)]
(1) Chorismate <=> 4-Hydroxybenzoate. Reaction R01302 (ubiC), as in step 1 of module M00117.
(2) 4-Hydroxybenzoate + all-trans-Polyprenyl diphosphate => 4-Hydroxy-3-polyprenylbenzoate. Reaction R05000 (ubiA), as in step 2 of module M00117.
(3) 4-Hydroxy-3-polyprenylbenzoate => 2-Polyprenylphenol. Reaction R04985 (ubiD, ubiX, WFL_14380), as in step 3 of module M00117.
(4) 2-Polyprenylphenol => 2-Polyprenyl-6-hydroxyphenol. 2-Polyprenylphenol + Prephenate + Acceptor <=> 2-Polyprenyl-6-hydroxyphenol + Phenylpyruvate + CO2 + Reduced acceptor (R13439, EC 1.97.1.15). Catalysed by 2-(all-trans-polyprenyl)phenol 6-hydroxylase (prephenate) UbiU: yhbU (WFL_16780); 2-(all-trans-polyprenyl)phenol 6-hydroxylase (prephenate) UbiV: yhbV (WFL_16785).
(5) 2-Polyprenyl-6-hydroxyphenol => 2-Polyprenyl-6-methoxyphenol. Reaction R08769 (ubiG), as in step 5 of module M00117.
(6) 2-Polyprenyl-6-methoxyphenol => 2-Methoxy-6-all-trans-polyprenyl-1,4-benzoquinol. 2-Polyprenyl-6-methoxyphenol + Prephenate + Acceptor <=> 2-Methoxy-6-all-trans-polyprenyl-1,4-benzoquinol + Phenylpyruvate + CO2 + Reduced acceptor (R13440, EC 1.97.1.15). Catalysed by 2-(all-trans-polyprenyl)phenol 6-hydroxylase (prephenate) UbiU: yhbU; 2-(all-trans-polyprenyl)phenol 6-hydroxylase (prephenate) UbiV: yhbV.
(7) 2-Methoxy-6-all-trans-polyprenyl-1,4-benzoquinol => 5-Methoxy-2-methyl-3-(all-trans-polyprenyl)benzene-1,4-diol. Reaction R09737 (ubiE), as in step 7 of module M00117.
(8) 5-Methoxy-2-methyl-3-(all-trans-polyprenyl)benzene-1,4-diol => 3-Demethylubiquinol. 5-Methoxy-2-methyl-3-(all-trans-polyprenyl)benzene-1,4-diol + Prephenate + Acceptor <=> 3-Demethylubiquinol + Phenylpyruvate + CO2 + Reduced acceptor (R13441, EC 1.97.1.15). Catalysed by 2-(all-trans-polyprenyl)phenol 6-hydroxylase (prephenate) UbiU: yhbU; 2-(all-trans-polyprenyl)phenol 6-hydroxylase (prephenate) UbiV: yhbV.
(9) 3-Demethylubiquinol => Ubiquinol. Reaction R12657 (ubiG), as in step 9 of module M00117.

[Pyridoxal phosphate biosynthesis, erythrose-4P => pyridoxal-P (module M00124, complete in this genome)]
(1) D-Erythrose 4-phosphate <=> 4-Phospho-D-erythronate. D-Erythrose 4-phosphate + NAD+ + H2O <=> 4-Phospho-D-erythronate + NADH + H+ (R01825, EC 1.2.1.72). Catalysed by D-erythrose 4-phosphate dehydrogenase: epd (WFL_15535).
(2) 4-Phospho-D-erythronate <=> 2-Oxo-3-hydroxy-4-phosphobutanoate. 4-Phospho-D-erythronate + NAD+ <=> 2-Oxo-3-hydroxy-4-phosphobutanoate + NADH + H+ (R04210, EC 1.1.1.290). Catalysed by erythronate-4-phosphate dehydrogenase: pdxB (WFL_12285).
